Sco4: Histidine Metabolism
Organism: Streptomyces coelicolor A3(2)
18 reactions and 18 genes.

1. phosphoribosylpyrophosphate synthetase (PRPPS), EC 2.7.6.1
   ATP + alpha-D-Ribose 5-phosphate ⇌ H+ + AMP + 5-Phospho-alpha-D-ribose 1-diphosphate  (cytoplasm)
   Genes: SCO0782 or SCO3123

2. ATP phosphoribosyltransferase (ATPPRT), EC 2.4.2.17
   ATP + 5-Phospho-alpha-D-ribose 1-diphosphate → Diphosphate + 1-(5-Phosphoribosyl)-ATP  (cytoplasm)
   Genes: SCO1438

3. phosphoribosyl-ATP pyrophosphatase (PRATPP), EC 3.6.1.31
   H2O + 1-(5-Phosphoribosyl)-ATP → H+ + Diphosphate + 1-(5-Phosphoribosyl)-AMP  (cytoplasm)
   Genes: SCO1439

4. phosphoribosyl-AMP cyclohydrolase (PRAMPC), EC 3.5.4.19
   H2O + 1-(5-Phosphoribosyl)-AMP → 1-(5-Phosphoribosyl)-5-[(5-phosphoribosylamino)methylideneamino]imidazole-4-carboxamide  (cytoplasm)
   Genes: SCO2044

5. 1-(5-phosphoribosyl)-5-[(5-phosphoribosylamino)methylideneamino)imidazole-4-carboxamide isomerase (irreversible) (PRMICIi), EC 5.3.1.16
   1-(5-Phosphoribosyl)-5-[(5-phosphoribosylamino)methylideneamino]imidazole-4-carboxamide → 5-[(5-phospho-1-deoxyribulos-1-ylamino)methylideneamino]-1-(5-phosphoribosyl)imidazole-4-carboxamide  (cytoplasm)
   Genes: SCO2050

6. Imidazole-glycerol-3-phosphate synthase (IG3PS), EC 2.4.2.-, 4.1.3.-, 4.3.2.
   L-Glutamine + 5-[(5-phospho-1-deoxyribulos-1-ylamino)methylideneamino]-1-(5-phosphoribosyl)imidazole-4-carboxamide → H+ + L-Glutamate + 5-Amino-1-(5-Phospho-D-ribosyl)imidazole-4-carboxamide + D-erythro-1-(Imidazol-4-yl)glycerol 3-phosphate  (cytoplasm)
   Genes: SCO2048 and SCO2051

7. imidazoleglycerol-phosphate dehydratase (IGPDH), EC 4.2.1.19
   D-erythro-1-(Imidazol-4-yl)glycerol 3-phosphate → H2O + 3-(Imidazol-4-yl)-2-oxopropyl phosphate  (cytoplasm)
   Genes: SCO2052

8. histidinol-phosphate transaminase (HSTPT), EC 2.6.1.9
   L-Glutamate + 3-(Imidazol-4-yl)-2-oxopropyl phosphate → 2-Oxoglutarate + L-Histidinol phosphate  (cytoplasm)
   Genes: SCO1859 or SCO2053 or SCO3944

9. histidinol-phosphatase (HISTP), EC 3.1.3.15
   H2O + L-Histidinol phosphate → Phosphate + L-Histidinol  (cytoplasm)
   Genes: SCO5208

10. histidinol dehydrogenase (HISTD), EC 1.1.1.23
   H2O + 2 NAD+ + L-Histidinol → 3 H+ + 2 NADH + L-Histidine  (cytoplasm)
   Genes: SCO2054

11. histidase (HISD), EC 4.3.1.3
   L-Histidine → Ammonium + Urocanate  (cytoplasm)
   Genes: SCO4932

12. urocanase (URCN), EC 4.2.1.49
   H2O + Urocanate → 4-Imidazolone-5-propanoate  (cytoplasm)
   Genes: SCO3073

13. imidazolonepropionase (IZPN), EC 3.5.2.7
   H2O + 4-Imidazolone-5-propanoate → H+ + N-Formimidoyl-L-glutamate  (cytoplasm)
   Genes: SCO3070

14. formimidoylglutamase (FGLU), EC 3.5.3.8
   H+ + H2O + N-Formimidoyl-L-glutamate → L-Glutamate + Formamide  (cytoplasm)

15. formamidase (FORAMD), EC 3.5.1.49
   H2O + Formamide → Ammonium + Formate  (cytoplasm)

16. formiminoglutamate deiminase (FORMIMINOGLUTAMATE-DEIMINASE-RXN), EC 3.5.3.13
   H2O + N-Formimidoyl-L-glutamate → Ammonium + N-formyl-L-glutamate  (cytoplasm)
   Genes: SCO3071

17. histidinol dehydrogenase (HISTOLDEHYD-RXN)
   NAD+ + L-Histidinol ⇌ H+ + NADH + histidinal  (cytoplasm)
   Genes: SCO2054
   Evidence: PMID 8037463, 22303266

18. histidinal dehydrogenase;histidinol dehydrogenase (HISTALDEHYD-RXN)
   H2O + NAD+ + histidinal → 2 H+ + NADH + L-Histidine  (cytoplasm)
   Genes: SCO2054
   Evidence: PMID 8037463, 22303266